One subsystem of AGORA2 Clostridium sp KLE 1755, a genome-scale metabolic model of Clostridium sp KLE 1755, version 2.01: 14 reactions and 2 genes.

1. Hydroxybenzoate octaprenyltransferase, EC 2.5.1.39
   4-hydroxybenzoate + all-trans-Octaprenyl diphosphate → 3-Octaprenyl-4-hydroxybenzoate + Diphosphate  (cytosol)

2. Octaprenyl-hydroxybenzoate decarboxylase, EC 4.1.1.-
   3-Octaprenyl-4-hydroxybenzoate + H+ → 2-Octaprenylphenol + CO2  (cytosol)

3. 2-Octaprenylphenol hydroxylase (anaerobic)
   2-Octaprenylphenol + 2 ATP + 3 H2O + NAD+ → 2-Octaprenyl-6-hydroxyphenol + 2 ADP + 3 H+ + NADH + 2 phosphate  (cytosol)

4. 2-octaprenyl-6-hydroxyphenol methylase, EC 2.1.1.222, 2.1.1.64
   2-Octaprenyl-6-hydroxyphenol + S-Adenosyl-L-methionine → 2-Octaprenyl-6-methoxyphenol + S-Adenosyl-L-homocysteine + H+  (cytosol)

5. 2-octaprenyl-6-methoxyphenol hydroxylase (anaerobic), EC 1.14.13.-
   2-Octaprenyl-6-methoxyphenol + 2 ATP + 3 H2O + NAD+ → 2-Octaprenyl-6-methoxy-1,4-benzoquinol + 2 ADP + 3 H+ + NADH + 2 phosphate  (cytosol)

6. 2-Octaprenyl-6-methoxy-benzoquinol methylase, EC 2.1.1.201
   2-Octaprenyl-6-methoxy-1,4-benzoquinol + S-Adenosyl-L-methionine → 2-Octaprenyl-3-methyl-6-methoxy- 1,4-benzoquinol + S-Adenosyl-L-homocysteine + H+  (cytosol)

7. 2-Octaprenyl-3-methyl-6-methoxy-1,4-benzoquinol hydroxylase (anaerobic), EC 1.14.13.-
   2-Octaprenyl-3-methyl-6-methoxy- 1,4-benzoquinol + 2 ATP + 3 H2O + NAD+ → 2-Octaprenyl-3-methyl-5-hydroxy-6-methoxy-1,4-benzoquinol + 2 ADP + 3 H+ + NADH + 2 phosphate  (cytosol)

8. 3-Dimethylubiquinonol 3-methyltransferase, EC 2.1.1.64
   2-Octaprenyl-3-methyl-5-hydroxy-6-methoxy-1,4-benzoquinol + S-Adenosyl-L-methionine → S-Adenosyl-L-homocysteine + H+ + Ubiquinol-8  (cytosol)

9. S-adenosylmethione:2-demthylmenaquinone methyltransferase (menaquinone 7), reversed, EC 2.1.1.163
   S-Adenosyl-L-homocysteine + H+ + Menaquinone 7 → 2-Demethylmenaquinone 7 + S-Adenosyl-L-methionine  (cytosol)

10. 1,4-dihydroxy-2-naphthoate polyprenyltransferase, EC 2.5.1.74
   2-Demethylmenaquinone 7 + CO2 + NADH + Diphosphate → 1,4-Dihydroxy-2-naphthoate + all-trans-Heptaprenyl diphosphate + NAD+  (cytosol)

11. 1,4-dihydroxy-2-naphthoate octaprenyltransferase, EC 2.5.1.74
   1,4-Dihydroxy-2-naphthoate + H+ + all-trans-Octaprenyl diphosphate → 2-Demethylmenaquinol 8 + CO2 + Diphosphate  (cytosol)

12. S-adenosylmethione:2-demthylmenaquinole methyltransferase (menaquinone 8), EC 2.1.1.163
   2-Demethylmenaquinol 8 + S-Adenosyl-L-methionine → S-Adenosyl-L-homocysteine + H+ + Menaquinol 8  (cytosol)

13. 2-heptaprenyl-1,4-naphthoquinone methyltransferase (EC 2.1.1.163), EC 2.1.1.-
   S-Adenosyl-L-methionine + Demethylphylloquinone ⇌ S-Adenosyl-L-homocysteine + H+ + phylloquinone  (cytosol)
   Genes: (HMPREF1548_RS20730 or HMPREF1548_RS08210) or HMPREF1548_RS20730

14. S-adenosylmethione:2-demthylmenaquinone methyltransferase (menaquinone 8)
   2-Demethylmenaquinone 8 + S-Adenosyl-L-methionine → S-Adenosyl-L-homocysteine + H+ + Menaquinone 8  (cytosol)
   Genes: HMPREF1548_RS20730 or HMPREF1548_RS08210

Genes: HMPREF1548_RS20730, HMPREF1548_RS08210

Subsystem: Ubiquinone and other terpenoid-quinone biosynthesis